Pentose phosphate pathway - Helicobacter pylori Lithuania75
KEGG pathway hph00030
Organism: Helicobacter pylori Lithuania75 (Prokaryotes > Bacteria > Campylobacterota > Helicobacter)
The steps and any description are KEGG's general ones. This genome's genes are matched to them by orthology.
Class: Metabolism > Carbohydrate metabolism

[Pentose phosphate pathway, non-oxidative phase, fructose-6P => ribose-5P (module M00007, complete in this genome)]
Step 1: D-Fructose 6-phosphate + D-Glyceraldehyde 3-phosphate <=> D-Erythrose 4-phosphate + D-Xylulose 5-phosphate (R01067, EC 2.2.1.1). Catalysed by transketolase: HPLT_01845.
Step 2: D-Erythrose 4-phosphate + D-Fructose 6-phosphate <=> Sedoheptulose 7-phosphate + D-Glyceraldehyde 3-phosphate. Sedoheptulose 7-phosphate + D-Glyceraldehyde 3-phosphate <=> D-Erythrose 4-phosphate + D-Fructose 6-phosphate (R08575, EC 2.2.1.2). Catalysed by transaldolase: HPLT_07440.
Step 3: Sedoheptulose 7-phosphate + D-Glyceraldehyde 3-phosphate <=> D-Ribose 5-phosphate + D-Xylulose 5-phosphate (R01641, EC 2.2.1.1). Catalysed by transketolase: HPLT_01845.
Step 4: D-Xylulose 5-phosphate <=> D-Ribulose 5-phosphate. D-Ribulose 5-phosphate <=> D-Xylulose 5-phosphate (R01529, EC 5.1.3.1). Catalysed by ribulose-phosphate 3-epimerase: HPLT_07910.
Step 5: D-Ribulose 5-phosphate <=> D-Ribose 5-phosphate. D-Ribose 5-phosphate <=> D-Ribulose 5-phosphate (R01056, EC 5.3.1.6). Catalysed by ribose 5-phosphate isomerase B: HPLT_02850.

[Entner-Doudoroff pathway, glucose-6P => glyceraldehyde-3P + pyruvate (module M00008, complete in this genome)]
Step 1: beta-D-Glucose 6-phosphate => D-Glucono-1,5-lactone 6-phosphate. beta-D-Glucose 6-phosphate + NADP+ <=> D-Glucono-1,5-lactone 6-phosphate + NADPH + H+ (R02736, EC 1.1.1.363, 1.1.1.49). Catalysed by glucose-6-phosphate 1-dehydrogenase: HPLT_05450.
Step 2: D-Glucono-1,5-lactone 6-phosphate => 6-Phospho-D-gluconate. D-Glucono-1,5-lactone 6-phosphate + H2O <=> 6-Phospho-D-gluconate (R02035, EC 3.1.1.31). Catalysed by 6-phosphogluconolactonase: HPLT_05455.
Step 3: 6-Phospho-D-gluconate => 2-Dehydro-3-deoxy-6-phospho-D-gluconate. 6-Phospho-D-gluconate <=> 2-Dehydro-3-deoxy-6-phospho-D-gluconate + H2O (R02036, EC 4.2.1.12). Catalysed by phosphogluconate dehydratase: HPLT_05445.
Step 4: 2-Dehydro-3-deoxy-6-phospho-D-gluconate <=> D-Glyceraldehyde 3-phosphate + Pyruvate (R05605, EC 4.1.2.14). Catalysed by 2-dehydro-3-deoxyphosphogluconate aldolase / (4S)-4-hydroxy-2-oxoglutarate aldolase: HPLT_05440.

[Pentose phosphate pathway (Pentose phosphate cycle) (module M00004, partly present)]
Step 1: beta-D-Glucose 6-phosphate => D-Glucono-1,5-lactone 6-phosphate. Reaction R02736 (HPLT_05450), as in step 1 of module M00008. Alternatively: beta-D-Glucose 6-phosphate + NAD+ <=> D-Glucono-1,5-lactone 6-phosphate + NADH + H+ (R10907, EC 1.1.1.363). Catalysed by glucose-6-phosphate 1-dehydrogenase: HPLT_05450.
Step 2: D-Glucono-1,5-lactone 6-phosphate => 6-Phospho-D-gluconate. Reaction R02035 (HPLT_05455), as in step 2 of module M00008.
Step 3: 6-Phospho-D-gluconate => D-Ribulose 5-phosphate. Reaction R01528 or R10221. No gene is listed for this step.
Step 4: D-Ribulose 5-phosphate <=> D-Xylulose 5-phosphate. Reaction R01529 (HPLT_07910), as in step 4 of module M00007.
Step 5: From the product of step 3: D-Ribulose 5-phosphate <=> D-Ribose 5-phosphate. Reaction R01056 (HPLT_02850), as in step 5 of module M00007.
Step 6: D-Ribose 5-phosphate + D-Xylulose 5-phosphate <=> Sedoheptulose 7-phosphate + D-Glyceraldehyde 3-phosphate. Reaction R01641 (HPLT_01845), as in step 3 of module M00007.
Step 7: Sedoheptulose 7-phosphate + D-Glyceraldehyde 3-phosphate <=> D-Erythrose 4-phosphate + D-Fructose 6-phosphate. Reaction R08575 (HPLT_07440), as in step 2 of module M00007.
Step 8: D-Erythrose 4-phosphate + D-Xylulose 5-phosphate <=> D-Fructose 6-phosphate + D-Glyceraldehyde 3-phosphate. Reaction R01067 (HPLT_01845), as in step 1 of module M00007.
Step 9: D-Fructose 6-phosphate <=> alpha-D-Glucose 6-phosphate. alpha-D-Glucose 6-phosphate <=> D-Fructose 6-phosphate (R13199, EC 5.3.1.9). Catalysed by glucose-6-phosphate isomerase: pgi (HPLT_05820).
Step 10: alpha-D-Glucose 6-phosphate <=> beta-D-Glucose 6-phosphate (R02739, EC 5.3.1.9). Catalysed by glucose-6-phosphate isomerase: pgi.

[Further reactions]
D-Fructose 1,6-bisphosphate <=> D-Glyceraldehyde 3-phosphate. D-Fructose 1,6-bisphosphate <=> Glycerone phosphate + D-Glyceraldehyde 3-phosphate (R01068, EC 4.1.2.13). Catalysed by fructose-bisphosphate aldolase, class II: HPLT_00925.
D-Ribose 5-phosphate <=> 5-Phospho-alpha-D-ribose 1-diphosphate. ATP + D-Ribose 5-phosphate <=> AMP + 5-Phospho-alpha-D-ribose 1-diphosphate (R01049, EC 2.7.6.1). Catalysed by ribose-phosphate pyrophosphokinase: HPLT_03725.
D-Fructose 1,6-bisphosphate => D-Fructose 6-phosphate. D-Fructose 1,6-bisphosphate + H2O <=> D-Fructose 6-phosphate + Orthophosphate (R00762, EC 3.1.3.11). Catalysed by fructose-1,6-bisphosphatase I: HPLT_07905.
alpha-D-Glucose 6-phosphate <=> beta-D-Fructose 6-phosphate (R02740, EC 5.3.1.9). Catalysed by glucose-6-phosphate isomerase: pgi.
alpha-D-Ribose 1-phosphate <=> D-Ribose 5-phosphate (R01057, EC 5.4.2.2, 5.4.2.7). Catalysed by phosphopentomutase: HPLT_05890; phosphomannomutase / phosphoglucomutase: HPLT_06405.
2-Deoxy-D-ribose 1-phosphate <=> 2-Deoxy-D-ribose 5-phosphate (R02749, EC 5.4.2.7). Catalysed by phosphopentomutase: HPLT_05890.

[Modules complete in this genome]
PRPP biosynthesis, ribose-5P => PRPP (M00005)
Pentose phosphate pathway, non-oxidative phase, fructose-6P => ribose-5P (M00007)
Entner-Doudoroff pathway, glucose-6P => glyceraldehyde-3P + pyruvate (M00008)
